One subsystem of Path2Models BMID000000142334, a genome-scale metabolic model of Shigella flexneri serotype X (strain 2002017): 1 reaction and 4 genes.
The model assigns no subsystems; reactions are grouped by the KEGG pathway of their KEGG reaction, so a group may be only a fragment of its pathway. Arrows are two-way because the pipeline did not curate directions.

1. Acetyl-CoA:carbon-dioxide ligase (ADP-forming), EC 6.4.1.2
   H(+) + malonyl-CoA(5-) + ADP + phosphate <-> acetyl-CoA(4-) + ATP + bicarbonate  (intracellular)
   Genes: SFxv_0185 or SFxv_2637 or SFxv_3606 or SFxv_3607
   KEGG R00742

Subsystem: Tetracycline biosynthesis